# Teichoic acid biosynthesis - Campylobacter coli CVM N29710
KEGG pathway ccc00552
Organism: Campylobacter coli CVM N29710 (Prokaryotes > Bacteria > Campylobacterota > Campylobacter)
Projected from a reference pathway through KEGG orthologs, so not all of it need apply to this organism.
Class: Metabolism > Glycan biosynthesis and metabolism

Reactions:
* di-trans,poly-cis-Undecaprenyl diphosphate => di-trans,poly-cis-Undecaprenyl phosphate. di-trans,poly-cis-Undecaprenyl diphosphate + H2O <=> di-trans,poly-cis-Undecaprenyl phosphate + Orthophosphate (R05627, EC 3.6.1.27). Catalysed by undecaprenyl-diphosphatase: G157_07605.
